One subsystem of Stanieria-Cyanosphaera (paromita98/RECONSTRUCTION-OF-GENOME-SCALE-METABOLIC-MODEL), a genome-scale metabolic model of Stanieria cyanosphaera: 3 reactions and 3 genes.

1. beta-alanine:2-oxoglutarate aminotransferase, EC 2.6.1.19
   2-Oxoglutarate + beta-Alanine <-> L-Glutamate + 3-Oxopropanoate  (cytosol)

2. 4-Aminobutanoate:2-oxoglutarate aminotransferase, EC 2.6.1.19
   2-Oxoglutarate + GABA <-> L-Glutamate + 4-Oxobutanoate  (cytosol)
   Genes: NC_019748_1_2793943_2795184

3. Succinate-semialdehyde:NADP+ oxidoreductase, EC 1.2.1.16
   H2O + NADP + 4-Oxobutanoate -> 2 H+ + NADPH + Succinate  (cytosol)
   Genes: NC_019748_1_2866411_2867820 or NC_019748_1_561529_562899

Genes: NC_019748_1_2866411_2867820, NC_019748_1_561529_562899, NC_019748_1_2793943_2795184

Subsystem: nicotine degradation I (pyridine pathway)